UO_31 (SysBioChalmers/EnzymeConstrained_humanModels): Glycine, serine and threonine metabolism
Organism: Homo sapiens
44 reactions and 32 genes.

1. HMR_0457, EC 2.7.1.31
   ATP + glycerate -> 3-phospho-D-glycerate + ADP + H+  (cytosol)
   Genes: GLYCTK
   Evidence: PMID 16753811, 216417, 2537226, 6252205

2. HMR_3839, EC 1.1.1.95
   3-phospho-D-glycerate + NAD+ <-> 3-phosphonooxypyruvate + H+ + NADH  (cytosol)
   Genes: PHGDH or UBAC2
   Evidence: PMID 14645240

3. HMR_3841, EC 2.6.1.52
   3-phosphonooxypyruvate + glutamate <-> 3-phosphoserine + AKG  (cytosol)
   Genes: PSAT1
   Evidence: PMID 12633500, 6089514

4. HMR_3843, EC 3.1.3.3
   3-phosphoserine + H2O -> Pi + serine  (cytosol)
   Genes: VPS29 or PSPH
   Evidence: PMID 4307821

5. HMR_3845, EC 2.1.2.1
   serine + THF <-> 5,10-methylene-THF + glycine + H2O  (cytosol)
   Genes: SHMT1
   Evidence: PMID 10762066, 6821365, 8505317

6. HMR_3883, EC 4.3.1.17, 4.3.1.19
   serine -> H+ + NH3 + pyruvate  (cytosol)
   Genes: SDSL or SRR
   Evidence: PMID 4433562

7. HMR_4198, EC 2.6.1.51
   pyruvate + serine -> alanine + hydroxypyruvate  (cytosol)
   Genes: AGXT
   Evidence: PMID 10347152, 6469715

8. HMR_4199, EC 3.5.1.14
   H2O + N-acetyl-L-alanine <-> acetate + alanine  (cytosol)
   Genes: ABHD14A-ACY1 or ACY1
   Evidence: PMID 9518469

9. HMR_4200, EC 4.3.1.17, 4.3.1.19
   serine -> dehydroalanine + H2O  (cytosol)
   Genes: SDSL or SRR
   Evidence: PMID 4433562

10. HMR_3974, EC 4.3.1.17, 4.3.1.19
   dehydroalanine + H2O -> H+ + NH3 + pyruvate  (cytosol)
   Genes: SDSL or SRR
   Evidence: PMID 15618015, 4156834

11. HMR_0460, EC 2.7.1.31
   ATP + glycerate -> 3-phospho-D-glycerate + ADP + H+  (mitochondria)
   Genes: GLYCTK
   Evidence: PMID 16753811, 216417, 2537226, 6252205

12. HMR_3750, EC 2.3.1.13
   CoA + H+ + isobutyrylglycine <-> glycine + isobutyryl-CoA  (mitochondria)
   Genes: GLYATL1
   Evidence: PMID 3707752

13. HMR_3771, EC 2.3.1.13
   CoA + H+ + isovalerylglycine <-> glycine + isovaleryl-CoA  (mitochondria)
   Genes: GLYATL1
   Evidence: PMID 3707752

14. HMR_3772, EC 2.3.1.13
   3-methylcrotonoylglycine + CoA + H+ <-> 3-methylcrotonyl-CoA + glycine  (mitochondria)
   Genes: GLYATL1
   Evidence: PMID 657530, 11406611

15. HMR_3770, EC 1.3.8.5
   3-methylcrotonyl-CoA + FADH2 <-> FAD + isovaleryl-CoA  (mitochondria)
   Genes: ACADSB

16. HMR_3782, EC 2.3.1.13
   2-methylbutyryl-CoA + glycine <-> 2-methylbutyrylglycine + CoA + H+  (mitochondria)
   Genes: GLYATL1
   Evidence: PMID 3707752

17. HMR_3847, EC 2.3.1.29
   CoA + L-2-amino-3-oxobutanoic acid <-> acetyl-CoA + glycine  (mitochondria)
   Genes: GCAT

18. HMR_3939, EC 2.3.1.37
   2-amino-3-oxoadipate + CoA <-> glycine + succinyl-CoA  (mitochondria)
   Genes: ALAS1 or CPNE7
   Evidence: PMID 7592562

19. HMR_4742, EC 2.3.1.37
   glycine + H+ + succinyl-CoA -> 5-aminolevulinate + CO2 + CoA  (mitochondria)
   Genes: ALAS1 or CPNE7
   Evidence: PMID 7592562

20. HMR_4792, EC 2.1.2.1
   5,10-methylene-THF + glycine + H2O <-> serine + THF  (mitochondria)
   Genes: SHMT2
   Evidence: PMID 10762066, 6821365, 8505317

21. HMR_8434, EC 1.8.1.4, 2.1.2.10
   S-aminomethyldihydrolipoamide + THF -> 5,10-methylene-THF + dihydrolipoamide + H+ + NH3  (mitochondria)
   Genes: DLD and GCSH and AMT and GLDC

22. HMR_6409, EC 1.8.1.4, 2.1.2.10
   H+ + lipoamide + NADH <-> dihydrolipoamide + NAD+  (mitochondria)
   Genes: DLD and GCSH and AMT and GLDC
   Evidence: PMID 2643922

23. HMR_8436, EC 1.8.1.4, 2.1.2.10
   S-aminomethyldihydrolipoylprotein + THF -> 5,10-methylene-THF + dihydrolipoylprotein + H+ + NH3  (mitochondria)
   Genes: DLD and GCSH and AMT and GLDC

24. HMR_8437, EC 1.8.1.4, 2.1.2.10
   H+ + lipoylprotein + NADH <-> dihydrolipoylprotein + NAD+  (mitochondria)
   Genes: DLD and GCSH and AMT and GLDC

25. HMR_8433, EC 1.8.1.4, 2.1.2.10
   glycine + H+ + lipoamide -> CO2 + S-aminomethyldihydrolipoamide  (mitochondria)
   Genes: DLD and GCSH and AMT and GLDC

26. HMR_8435, EC 1.4.4.2
   glycine + H+ + lipoylprotein -> CO2 + S-aminomethyldihydrolipoylprotein  (mitochondria)
   Genes: DLD and GCSH and AMT and GLDC

27. HMR_3752, EC 1.3.8.5
   FADH2 + methacrylyl-CoA <-> FAD + isobutyryl-CoA  (mitochondria)
   Genes: ACADSB

28. HMR_3784, EC 1.3.8.5
   2-methylbutyryl-CoA + FAD <-> FADH2 + tiglyl-CoA  (mitochondria)
   Genes: ACADSB

29. HMR_3856, EC 1.1.1.79, 1.1.1.81
   H+ + methylglyoxal + NADH -> D-lactaldehyde + NAD+  (cytosol)
   Genes: GRHPR

30. HMR_4584, EC 2.7.3.2
   ATP + creatine <-> ADP + creatine-phosphate + H+  (cytosol)
   Genes: CKB

31. HMR_4696, EC 1.1.99.1
   choline + NAD+ -> betaine_aldehyde + H+ + NADH  (cytosol)
   Genes: CHDH

32. HMR_4697, EC 1.2.1.8
   betaine_aldehyde + H2O + NAD+ -> betaine + 2 H+ + NADH  (cytosol)
   Genes: ALDH7A1
   Evidence: PMID 10505788, 7646513

33. HMR_4699, EC 2.1.1.5
   betaine + homocysteine -> dimethylglycine + methionine  (cytosol)
   Genes: BHMT2

34. N, N-Dimethylglycine:Electron-Transfer Flavoprotein Oxidoreductase (Demethylating), EC 1.5.8.4
   formaldehyde + H+ + NADPH + sarcosine <-> dimethylglycine + H2O + NADP+  (cytosol)
   Genes: PDPR or DMGDH

35. HMR_4698, EC 1.2.1.8
   betaine_aldehyde + H2O + NADP+ -> betaine + 2 H+ + NADPH  (cytosol)
   Genes: ALDH7A1
   Evidence: PMID 10505788, 7646513

36. HMR_7702, EC 1.1.1.79, 1.1.1.81
   glyoxalate + H+ + NADPH <-> glycolate + NADP+  (cytosol)
   Genes: GRHPR

37. HMR_8439, EC 1.5.8.4
   dimethylglycine + FAD + H2O -> FADH2 + formaldehyde + sarcosine  (mitochondria)
   Genes: DMGDH

38. HMR_8441, EC 1.1.99.1
   choline + FAD -> betaine_aldehyde + FADH2  (mitochondria)
   Genes: CHDH

39. HMR_8440, EC 1.2.1.8
   betaine_aldehyde + H2O + NAD+ -> betaine + 2 H+ + NADH  (mitochondria)
   Genes: ALDH7A1

40. HMR_9718, EC 2.7.1.39
   ATP + homoserine -> ADP + H+ + O-phospho-L-homoserine  (cytosol)

41. HMR_9486, EC 4.2.3.1
   H2O + O-phospho-L-homoserine -> Pi + threonine  (cytosol)
   Genes: THNSL1

42. HMR_4348, EC 4.3.1.19
   threonine -> 2-oxobutyrate + H+ + NH3  (cytosol)
   Genes: SDSL

43. HMR_5392, EC 6.3.2.17
   6 ATP + 6 glutamate + THF -> 6 ADP + 6 H+ + 6 Pi + THF-hexaglutamate  (cytosol)
   Genes: FPGS
   Evidence: PMID 16859665, 2645826, 2695555, 7027025, 7142207

44. HMR_5393, EC 3.4.19.9
   6 H2O + THF-hexaglutamate -> 6 glutamate + THF  (cytosol)
   Genes: GGH
   Evidence: PMID 12909365, 16859665

Genes: GLYCTK, GLYATL1, ACADSB, PHGDH, UBAC2, PSAT1, VPS29, PSPH, SHMT1, GCAT, GRHPR, SDSL, SRR, ALAS1, CPNE7, AGXT, ABHD14A-ACY1, ACY1, CKB, CHDH, ALDH7A1, BHMT2, PDPR, DMGDH, SHMT2, FPGS, GGH, DLD, GCSH, AMT, GLDC, THNSL1